D-Glutamine and D-glutamate metabolism in Haemophilus influenzae CGSHiCZ412602
Subsystem of 1295140.4 (emmamglass/Bacterial_Pathogens_GENRE_Database), a genome-scale metabolic model of Haemophilus influenzae CGSHiCZ412602. It holds 3 reactions and 4 genes.
The model file names no subsystems; reactions are grouped by the subsystem or pathway that their identifiers have in BiGG, VMH, KEGG or MetaCyc, so a group may be only a fragment of its pathway.
Identifiers like cpor:BED41_07550 are KEGG genes, often of other species, which seem to stand in for this genome's matching genes.

- L-Alanine + UDP-MurNAc + ATP => UDP-N-acetylmuramoyl-L-alanine + ADP + Phosphate + H+ in the cytosol. UDP-N-acetylmuramate:L-alanine ligase (ADP-forming) (EC 6.3.2.8), encoded by cpor:BED41_07550 or hia:H733_1317.
- D-Glutamate + UDP-N-acetylmuramoyl-L-alanine + ATP => UDP-N-acetylmuramoyl-L-alanyl-D-glutamate + ADP + Phosphate + H+ in the cytosol. UDP-N-acetylmuramoyl-L-alanine:D-glutamate ligase(ADP-forming) (EC 6.3.2.9), encoded by hia:H733_1320.
- L-Glutamate <=> D-Glutamate in the cytosol. Glutamate Racemase (EC 5.1.1.3), encoded by hia:H733_0741.

Genes: cpor:BED41_07550, hia:H733_1317, hia:H733_1320, hia:H733_0741